Pathway: Teichoic acid biosynthesis - Klebsiella pneumoniae subsp. rhinoscleromatis SB3432
KEGG pathway kpr00552
Organism: Klebsiella pneumoniae subsp. rhinoscleromatis SB3432 (Prokaryotes > Bacteria > Enterobacteria > Klebsiella)
Projected from a reference pathway through KEGG orthologs, so not all of it need apply to this organism.
Class: Metabolism > Glycan biosynthesis and metabolism

Reactions:
  di-trans,poly-cis-Undecaprenyl diphosphate => di-trans,poly-cis-Undecaprenyl phosphate. di-trans,poly-cis-Undecaprenyl diphosphate + H2O <=> di-trans,poly-cis-Undecaprenyl phosphate + Orthophosphate (R05627, EC 3.6.1.27). Catalysed by undecaprenyl-diphosphatase: uppP (KPR_4493); undecaprenyl-diphosphatase: ybjG (KPR_3711), unnamed protein product (KPR_3719).
  UDP-N-acetyl-D-glucosamine + di-trans,poly-cis-Undecaprenyl phosphate => N-Acetyl-alpha-D-glucosaminyl-diphospho-ditrans,octacis-undecaprenol. UDP-N-acetyl-D-glucosamine + di-trans,poly-cis-Undecaprenyl phosphate <=> N-Acetyl-alpha-D-glucosaminyl-diphospho-ditrans,octacis-undecaprenol + UMP (R12859, EC 2.7.8.33). Catalysed by UDP-GlcNAc:undecaprenyl-phosphate/decaprenyl-phosphate GlcNAc-1-phosphate transferase: rfe (KPR_0238).
